Sulfur relay system - Serratia sp. FGI94
KEGG pathway smaf04122
Organism: Serratia sp. FGI94 (Prokaryotes > Bacteria > Enterobacteria > Serratia)
Projected from a reference pathway through KEGG orthologs, so not all of it need apply to this organism.
Class: Genetic Information Processing > Folding, sorting and degradation

Interactions and regulation (reference wiring, genes placed by orthology)
  D781_3375 [iscS] activates D781_1335 [TST].
  D781_3375 [iscS] activates D781_0179 [tusA].
  D781_0179 [tusA] activates D781_4281 [tusD].
  D781_4281 [tusD] activates D781_4280 [tusC] and D781_1672 [tusE].
  D781_1672 [tusE] activates D781_1862 [mnmA] by binding.
  D781_1248 [moaD]/D781_2831 [moaD] binds D781_1456 [moeB].
  D781_1248 [moaD]/D781_2831 [moaD] activates D781_1249 [MOCS2B]/D781_2830 [MOCS2B].
  D781_3375 [iscS] activates D781_1456 [moeB].
  D781_4279 [tusB] activates D781_4280 [tusC].
  D781_3375 [iscS] activates D781_0993 [thiI].
  D781_0993 [thiI] binds D781_0260 [thiF].
  D781_0259 [thiS] activates D781_0260 [thiF].

Genes
  D781_3375: cysteine desulfurase IscS [K04487; EC 2.8.1.7]
  D781_1335: rhodanese-related sulfurtransferase [K01011; EC 2.8.1.1, 2.8.1.2]
  D781_0179: putative redox protein, regulator of disulfide bond formation [K04085; EC 2.8.1.-]
  D781_4279: sulfur relay protein TusB/DsrH [K07237]
  D781_4280: sulfur relay protein TusC/DsrF [K07236]
  D781_4281: sulfur relay protein TusD/DsrE [K07235; EC 2.8.1.-]
  D781_1672: sulfur relay protein, TusE/DsrC/DsvC family [K11179; EC 2.8.1.-]
  D781_1862: tRNA (5-methylaminomethyl-2-thiouridylate)-methyltransferase [K00566; EC 2.8.1.13]
  D781_1249: molybdopterin converting factor, large subunit [K03635; EC 2.8.1.12]
  D781_2830: molybdopterin converting factor, large subunit [K03635; EC 2.8.1.12]
  D781_1245: molybdenum cofactor biosynthesis protein A [K03639; EC 4.1.99.22]
  D781_2832: molybdenum cofactor biosynthesis protein A [K03639; EC 4.1.99.22]
  D781_1248: molybdopterin converting factor, subunit 1 [K03636]
  D781_2831: molybdopterin converting factor, subunit 1 [K03636]
  D781_1456: (molybdopterin synthase) sulfurylase [K21029; EC 2.7.7.80]
  D781_1247: cyclic pyranopterin monophosphate synthase subunit MoaC [K03637; EC 4.6.1.17]
  D781_0639: molybdopterin adenylyltransferase [K03831; EC 2.7.7.75]
  D781_1246: molybdenum cofactor biosynthesis protein B [K03638; EC 2.7.7.75]
  D781_0993: (ThiS-adenylate) sulfurtransferase [K03151; EC 2.8.1.4]
  D781_0259: thiamine biosynthesis protein ThiS [K03154]
  D781_0260: dinucleotide-utilizing enzyme possibly involved in molybdopterin or thiamin biosynthesis [K03148; EC 2.7.7.73]
